Fatty acid elongation in Thioflavicoccus mobilis 8321
Subsystem of KBase model GCF_000327045.1, a genome-scale metabolic model of Thioflavicoccus mobilis 8321. It holds 11 reactions and 2 genes.
The model file names no subsystems; reactions are grouped by the subsystem or pathway that their identifiers have in BiGG, VMH, KEGG or MetaCyc, so a group may be only a fragment of its pathway.

- Acetyl-CoA + Hexanoyl-CoA <-> CoA + 3-Oxooctanoyl-CoA in the cytosol. Hexanoyl-CoA:acetyl-CoA C-acyltransferase (EC 2.3.1.16), encoded by THIMO_RS07845. KEGG R04747.
- (S)-Hydroxydecanoyl-CoA <-> H2O + (2E)-Decenoyl-CoA in the cytosol. (S)-Hydroxydecanoyl-CoA hydro-lyase (EC 4.2.1.17, 4.2.1.74), encoded by THIMO_RS04560. KEGG R04744.
- (S)-3-Hydroxydodecanoyl-CoA <-> H2O + (2E)-Dodecenoyl-CoA in the cytosol. (S)-3-Hydroxydodecanoyl-CoA hydro-lyase (EC 4.2.1.17, 4.2.1.74), encoded by THIMO_RS04560. KEGG R04170.
- (S)-3-Hydroxyhexadecanoyl-CoA <-> H2O + (2E)-Hexadecenoyl-CoA in the cytosol. (S)-3-Hydroxyhexadecanoyl-CoA hydro-lyase (EC 4.2.1.17, 4.2.1.74), encoded by THIMO_RS04560. KEGG R04738.
- Acetyl-CoA + Octanoyl-CoA <-> CoA + 3-Oxodecanoyl-CoA in the cytosol. Octanoyl-CoA:acetyl-CoA C-acyltransferase (EC 2.3.1.16), encoded by THIMO_RS07845. KEGG R03778.
- Acetyl-CoA + Myristoyl-CoA <-> CoA + 3-Oxopalmitoyl-CoA in the cytosol. myristoyl-CoA:acetylCoA C-myristoyltransferase (EC 2.3.1.155, 2.3.1.16), encoded by THIMO_RS07845. KEGG R03991.
- (S)-Hydroxyoctanoyl-CoA <-> H2O + (2E)-Octenoyl-CoA in the cytosol. (S)-Hydroxyoctanoyl-CoA hydro-lyase (EC 4.2.1.17, 4.2.1.74), encoded by THIMO_RS04560. KEGG R04746.
- Acetyl-CoA + Decanoyl-CoA <-> CoA + 3-Oxododecanoyl-CoA in the cytosol. Decanoyl-CoA:acetyl-CoA C-acyltransferase (EC 2.3.1.16), encoded by THIMO_RS07845. KEGG R04742.
- Acetyl-CoA + Butyryl-CoA <-> CoA + 3-Oxohexanoyl-CoA in the cytosol. butanoyl-CoA:acetyl-CoA C-butanoyltransferase (EC 2.3.1.16, 2.3.1.9), encoded by THIMO_RS07845 or THIMO_RS07845. KEGG R01177.
- (S)-3-Hydroxytetradecanoyl-CoA <-> H2O + (2E)-Tetradecenoyl-CoA in the cytosol. (S)-3-Hydroxytetradecanoyl-CoA hydro-lyase (EC 4.2.1.17, 4.2.1.74), encoded by THIMO_RS04560. KEGG R04740.
- Acetyl-CoA + Lauroyl-CoA <-> CoA + 3-Oxotetradecanoyl-CoA in the cytosol. Lauroyl-CoA:acetyl-CoA C-acyltransferase (EC 2.3.1.16), encoded by THIMO_RS07845. KEGG R03858.

Genes: THIMO_RS07845, THIMO_RS04560